superpathway of chorismate metabolism in an organism or community that the file does not name
Subsystem of Ochrobactrum_A_rhizosphaerae_MAG_03_testmultiplegenomes (TheMEMOLab/SalmonMicrobialGenomeAtlas_SMGA), a genome-scale metabolic model of an organism or community that the file does not name. It holds 4 reactions and 3 genes.
The model file names no subsystems; reactions are grouped by the subsystem or pathway that their identifiers have in BiGG, VMH, KEGG or MetaCyc, so a group may be only a fragment of its pathway.

- H2O + GTP => H+ + Formate + 2-Amino-4-hydroxy-6-(erythro-1,2,3-trihydroxypropyl)dihydropteridine triphosphate in the cytosol. GTP 7 8 8 9 dihydrolase (EC 3.5.4.16), encoded by Ochrobactrum_A_rhizosphaerae_MAG_03__testmultiplegenomes.RAST.CDS.52.
- 1,4-Dihydroxy-2-naphthoate + All-trans-Octaprenyl diphosphate => Diphosphate + CO2 + 2-Demethylmenaquinol 8 in the cytosol. 1 4 dihydroxy 2 naphthoate octaprenyltransferase (EC 2.5.1.74), encoded by unknown gene.
- S-Adenosyl-L-methionine + 2-Octaprenyl-3-methyl-5-hydroxy-6-methoxy-1,4-benzoquinol <=> H+ + S-Adenosyl-L-homocysteine + Ubiquinol-8 in the cytosol. 5 demethylubiquinone 8 methyltransferase (EC 2.1.1.64), encoded by Ochrobactrum_A_rhizosphaerae_MAG_03__testmultiplegenomes.RAST.CDS.1034.
- S-Adenosyl-L-methionine + 2-Octaprenyl-6-methoxy-1,4-benzoquinol <=> H+ + S-Adenosyl-L-homocysteine + 2-Octaprenyl-3-methyl-6-methoxy- 1,4-benzoquinol in the cytosol. 2 OCTAPRENYL METHOXY BENZOQ METH RXNc (EC 2.1.1.201), encoded by Ochrobactrum_A_rhizosphaerae_MAG_03__testmultiplegenomes.RAST.CDS.818.

Genes: Ochrobactrum_A_rhizosphaerae_MAG_03__testmultiplegenomes.RAST.CDS.52, Ochrobactrum_A_rhizosphaerae_MAG_03__testmultiplegenomes.RAST.CDS.1034, Ochrobactrum_A_rhizosphaerae_MAG_03__testmultiplegenomes.RAST.CDS.818